Porphyrin and chlorophyll metabolism in Lactiplantibacillus plantarum
Subsystem of Lactobacillus plantarum strain DSM 13273 (Tjmoutinho/Lactobacillus), a genome-scale metabolic model of Lactiplantibacillus plantarum. It holds 17 reactions and 4 genes.
The model file names no subsystems; reactions are grouped by the subsystem or pathway that their identifiers have in BiGG, VMH, KEGG or MetaCyc, so a group may be only a fragment of its pathway.

- ATP + L-Glutamate + tRNA-Glu -> PPi + AMP + H+ + L-Glutamyl-tRNA-Glu in the cytosol. L-Glutamate:tRNA(Glu) ligase (AMP-forming) (EC 6.1.1.17, 6.1.1.24), encoded by 1590_._166_._peg_._730.
- 2 H+ + Cobalt-precorrin 8 <-> Cobyrinate in the cytosol. precorrin-8X methylmutase (EC 5.4.1.2, 5.4.99.60), encoded by 1590_._166_._peg_._817.
- 3 H+ + Precorrin 8 <-> Hydrogenobyrinate in the cytosol. Precorrin 8X 11,12-methylmutase (EC 5.4.1.2, 5.4.99.61), encoded by 1590_._166_._peg_._817.
- Protoporphyrin + Fe2+ <-> Heme + 2 H+ in the cytosol. protoheme ferro-lyase (protoporphyrin-forming) (EC 4.99.1.1), encoded by 1590_._166_._peg_._614.
- 6 H2O + 2 Protoporphyrin -> 3 O2 + 2 ProtoporphyrinogenIX in the cytosol. Protoporphyrinogen-IX:oxygen oxidoreductase (EC 1.3.3.4), no gene assigned.
- 2 H2O + 2 CO2 + ProtoporphyrinogenIX -> O2 + 2 H+ + CoproporphyrinogenIII in the cytosol. Coproporphyrinogen:oxygen oxidoreductase(decarboxylating) (EC 1.3.3.3), no gene assigned.
- 4 CO2 + CoproporphyrinogenIII -> 4 H+ + UroporphyrinogenIII in the cytosol. Uroporphyrinogen-III carboxy-lyase (EC 4.1.1.37), no gene assigned.
- 2 S-Adenosyl-L-methionine + UroporphyrinogenIII -> 2 S-Adenosyl-homocysteine + H+ + Precorrin 2 in the cytosol. S-Adenosyl-L-methionine:uroporphyrin-III C-methyltransferase (EC 2.1.1.107), no gene assigned.
- NAD + Precorrin 2 -> NADH + 2 H+ + Sirohydrochlorin in the cytosol. S-Adenosyl-L-methionine:uroporphyrin-III C-methyltransferase (EC 1.3.1.76), no gene assigned.
- Sirohydrochlorin + Fe2+ -> 2 H+ + Siroheme in the cytosol. S-Adenosyl-L-methionine:uroporphyrin-III C-methyltransferase (EC 4.99.1.4), no gene assigned.
- ATP + H+ + Cobinamide -> Triphosphate + Adenosyl cobinamide in the cytosol. ATP:cobinamide Cobeta-adenosyltransferase (EC 2.5.1.17), no gene assigned.
- ATP + Adenosyl cobinamide <-> ADP + H+ + Adenosyl cobinamide phosphate in the cytosol. Adenosyl cobinamide kinase (EC 2.7.1.156), encoded by 1590_._166_._peg_._1875.
- GTP + Adenosyl cobinamide <-> GDP + H+ + Adenosyl cobinamide phosphate in the cytosol. rxn04413 (EC 2.7.1.156), encoded by 1590_._166_._peg_._1875.
- GTP + Adenosyl cobinamide phosphate -> PPi + H+ + Adenosylcobinamide-GDP in the cytosol. Adenosyl cobinamide phosphate guanyltransferase (EC 2.7.7.62), no gene assigned.
- alpha-Ribazole + Adenosylcobinamide-GDP -> H+ + GMP + Calomide in the cytosol. Adenosylcobalamin 5'-phosphate synthase (EC 2.7.8.26), no gene assigned.
- Nicotinate ribonucleotide + Dimethylbenzimidazole -> H+ + Niacin + alpha-Ribazole 5'-phosphate in the cytosol. Nicotinate-nucleotide:dimethylbenzimidazole phospho-D-ribosyltransferase (EC 2.4.2.21), no gene assigned.
- H2O + alpha-Ribazole 5'-phosphate -> Phosphate + alpha-Ribazole in the cytosol. alpha-ribazole 5-phosphate phosphatase (EC 3.1.3.73), no gene assigned.

Genes: 1590_._166_._peg_._730, 1590_._166_._peg_._1875, 1590_._166_._peg_._817, 1590_._166_._peg_._614